Listeria_monocytogenes_4b_F2365 (opencobra/cobratoolbox): Nucleotide interconversion
Organism: Listeria monocytogenes ATCC 19115
61 reactions and 26 genes.

1. adenylate kinase, EC 2.7.4.3
   ATP + AMP <=> 2 ADP  (cytosol)
   Genes: 265669.14.peg.2574

2. adenylate kinase (Inorganic triphosphate), EC 2.7.4.3
   AMP + triphosphate(5-) <=> Diphosphate + ADP  (cytosol)
   Genes: 265669.14.peg.2574

3. adentylate kinase (GTP), EC 2.7.4.10, 2.7.4.4
   AMP + GTP <=> ADP + GDP  (cytosol)
   Genes: 265669.14.peg.2574

4. adenylate cyclase, EC 4.6.1.1
   ATP => Diphosphate + 3',5'-cyclic AMP(1-)  (cytosol)
   Genes: 265669.14.peg.980

5. ADPribose diphosphatase, EC 3.6.1.13
   H2O + ADPribose => 2 H+ + AMP + alpha-D-Ribose 5-phosphate  (cytosol)
   Genes: 265669.14.peg.1980 or 265669.14.peg.513

6. adenylosuccinate synthase, EC 6.3.4.4
   GTP + L-aspartate(1-) + IMP => 2 H+ + phosphate + GDP + N6-(1,2-Dicarboxyethyl)-AMP  (cytosol)
   Genes: 265669.14.peg.66

7. 3',5'-bisphosphate nucleotidase, EC 3.1.3.7, 3.1.3.97
   H2O + adenosine 3',5'-bismonophosphate(4-) => phosphate + AMP  (cytosol)

8. ATPcytidine 5-phosphotransferase, EC 2.7.1.213, 2.7.1.48
   ATP + Cytidine => H+ + ADP + CMP  (cytosol)
   Genes: 265669.14.peg.1508

9. cytidine kinase (GTP), EC 2.7.1.213, 2.7.1.48
   GTP + Cytidine => H+ + GDP + CMP  (cytosol)
   Genes: 265669.14.peg.1508

10. cytidylate kinase (CMP), EC 2.7.4.14, 2.7.4.25
   ATP + CMP <=> ADP + CDP  (cytosol)
   Genes: 265669.14.peg.1953

11. adenylate kinase (CTP)
   AMP + CTP <=> ADP + CDP  (cytosol)
   Genes: 265669.14.peg.2574

12. nucleoside-diphosphate kinase (ATP:CDP), EC 2.7.4.6
   ATP + CDP <=> ADP + CTP  (cytosol)
   Genes: 265669.14.peg.1943

13. ribonucleoside-triphosphate reductase (CTP), EC 1.17.4.2
   CTP + Reduced thioredoxin => H2O + dCTP + Oxidized thioredoxin  (cytosol)
   Genes: 265669.14.peg.300

14. adenylate kinase (dCTP)
   AMP + dCTP <=> ADP + dCDP  (cytosol)
   Genes: 265669.14.peg.2574

15. cytidylate kinase (dCMP), EC 2.7.4.13, 2.7.4.14, 2.7.4.25
   ATP + dCMP <=> ADP + dCDP  (cytosol)
   Genes: 265669.14.peg.1953

16. nucleoside-diphosphate kinase (ATP:dCDP), EC 2.7.4.6
   ATP + dCDP <=> ADP + dCTP  (cytosol)
   Genes: 265669.14.peg.1943

17. ribonucleoside-diphosphate reductase (CDP), EC 1.17.4.1
   CDP + Reduced thioredoxin => H2O + dCDP + Oxidized thioredoxin  (cytosol)
   Genes: 265669.14.peg.2173 or 265669.14.peg.2174

18. deoxyuridine kinase (ATP:Deoxyuridine), EC 2.7.1.145, 2.7.1.21
   ATP + Deoxyuridine => H+ + ADP + dUMP  (cytosol)
   Genes: 265669.14.peg.2507

19. thymidylate synthase, EC 2.1.1.45
   dUMP + 5,10-Methylenetetrahydrofolate => 7,8-Dihydrofolate + dTMP  (cytosol)
   Genes: 265669.14.peg.1889

20. dTMP kinase, EC 2.7.4.12, 2.7.4.13, 2.7.4.9
   ATP + dTMP => ADP + dTDP  (cytosol)
   Genes: 265669.14.peg.2661

21. adenylate kinase (dTTP)
   AMP + dTTP <=> ADP + dTDP  (cytosol)
   Genes: 265669.14.peg.2574

22. nucleoside-diphosphate kinase (ATP:dTDP), EC 2.7.4.6
   ATP + dTDP <=> ADP + dTTP  (cytosol)
   Genes: 265669.14.peg.1943

23. ATP:dUMP phosphotransferase
   ATP + dUMP <=> ADP + dUDP  (cytosol)
   Genes: 265669.14.peg.1323

24. adenylate kinase (dUTP)
   AMP + dUTP <=> ADP + dUDP  (cytosol)
   Genes: 265669.14.peg.2574

25. Nucleoside-diphosphate kinase (ATP:dUDP), EC 2.7.4.6
   ATP + dUDP <=> ADP + dUTP  (cytosol)
   Genes: 265669.14.peg.1943

26. deoxyuridine phosphorylase, EC 2.4.2.1, 2.4.2.2, 2.4.2.3
   phosphate + Deoxyuridine <=> 2-Deoxy-D-ribose 1-phosphate + uracil  (cytosol)
   Genes: 265669.14.peg.2001 or (265669.14.peg.1968 or 265669.14.peg.1870)

27. IMP dehydrogenase, EC 1.1.1.205
   H2O + NAD+ + IMP => H+ + NADH + Xanthosine 5'-phosphate  (cytosol)
   Genes: 265669.14.peg.149 or 265669.14.peg.2735

28. GMP synthase, EC 6.3.5.2
   H2O + ATP + L-glutamine + Xanthosine 5'-phosphate => 2 H+ + AMP + Diphosphate + L-glutamate(1-) + GMP  (cytosol)
   Genes: 265669.14.peg.1108

29. guanylate kinase (GMP:ATP), EC 2.7.4.8
   ATP + GMP <=> ADP + GDP  (cytosol)
   Genes: 265669.14.peg.1841

30. guanylate kinase (GMPdATP), EC 2.7.4.8
   dATP + GMP <=> GDP + dADP  (cytosol)
   Genes: 265669.14.peg.1841

31. adenylate kinase (dATP)
   AMP + dATP <=> ADP + dADP  (cytosol)
   Genes: 265669.14.peg.2574

32. Nucleoside-diphosphate kinase (ATP:dADP), EC 2.7.4.6
   ATP + dADP <=> ADP + dATP  (cytosol)
   Genes: 265669.14.peg.1943

33. ATP:AMP phosphotransferase Purine metabolism EC:2.7.4.11
   ATP + dAMP(2-) <=> ADP + dADP  (cytosol)
   Genes: 265669.14.peg.2574

34. 5'-nucleotidase (GMP), EC 3.1.3.5
   H2O + GMP => phosphate + Guanosine  (cytosol)
   Genes: 265669.14.peg.147

35. 5'-nucleotidase (XMP), EC 3.1.3.5
   H2O + Xanthosine 5'-phosphate => phosphate + xanthosine  (cytosol)
   Genes: 265669.14.peg.147

36. purine-nucleoside phosphorylase (Xanthosine), EC 2.4.2.-, 2.4.2.1
   phosphate + xanthosine <=> alpha-D-Ribose 1-phosphate + Xanthine  (cytosol)
   Genes: 265669.14.peg.1968 or 265669.14.peg.1870

37. purine-nucleoside phosphorylase (Adenosine), EC 2.4.2.1
   phosphate + Adenosine <=> Adenine + alpha-D-Ribose 1-phosphate  (cytosol)
   Genes: 265669.14.peg.1968 or 265669.14.peg.1870

38. adenine deaminase, EC 3.5.4.2
   H2O + H+ + Adenine => Hypoxanthine + Ammonium  (cytosol)
   Genes: 265669.14.peg.1753

39. nucleoside-diphosphate kinase (ATP:GDP), EC 2.7.4.6
   ATP + GDP <=> GTP + ADP  (cytosol)
   Genes: 265669.14.peg.1943

40. nucleoside-diphosphate kinase (ATP:UDP), EC 2.7.4.6
   ATP + UDP <=> ADP + UTP  (cytosol)
   Genes: 265669.14.peg.1943

41. CTP synthase (NH3), EC 6.3.4.2
   ATP + Ammonium + UTP => 2 H+ + phosphate + ADP + CTP  (cytosol)
   Genes: 265669.14.peg.2521

42. UTPcytidine 5-phosphotransferase
   UTP + Cytidine => H+ + UDP + CMP  (cytosol)
   Genes: 265669.14.peg.1508

43. ribonucleoside-triphosphate reductase (UTP), EC 1.17.4.2
   Reduced thioredoxin + UTP => H2O + dUTP + Oxidized thioredoxin  (cytosol)
   Genes: 265669.14.peg.300

44. Uridine triphosphate:AMP phosphotransferase
   AMP + UTP <=> ADP + UDP  (cytosol)
   Genes: 265669.14.peg.2574

45. 5'-nucleotidase (AMP), EC 3.1.3.5
   H2O + AMP => phosphate + Adenosine  (cytosol)
   Genes: 265669.14.peg.147

46. ribonucleoside-diphosphate reductase (ADP), EC 1.17.4.1
   ADP + Reduced thioredoxin => H2O + dADP + Oxidized thioredoxin  (cytosol)
   Genes: 265669.14.peg.2173 or 265669.14.peg.2174

47. ribonucleoside-diphosphate reductase (GDP), EC 1.17.4.1
   GDP + Reduced thioredoxin => H2O + dGDP + Oxidized thioredoxin  (cytosol)
   Genes: 265669.14.peg.2173 or 265669.14.peg.2174

48. adenylate kinase (dGTP)
   AMP + dGTP <=> ADP + dGDP  (cytosol)
   Genes: 265669.14.peg.2574

49. deoxyguanylate kinase (dGMP:ATP), EC 2.7.4.12, 2.7.4.13, 2.7.4.8
   ATP + dGMP <=> ADP + dGDP  (cytosol)
   Genes: 265669.14.peg.1841

50. Nucleoside-diphosphate kinase (ATP:dGDP), EC 2.7.4.6
   ATP + dGDP <=> ADP + dGTP  (cytosol)
   Genes: 265669.14.peg.1943

51. ribonucleoside-diphosphate reductase (UDP), EC 1.17.4.1
   Reduced thioredoxin + UDP => H2O + dUDP + Oxidized thioredoxin  (cytosol)
   Genes: 265669.14.peg.2173 or 265669.14.peg.2174

52. ribonucleoside-triphosphate reductase (ATP), EC 1.17.4.2
   ATP + Reduced thioredoxin => H2O + dATP + Oxidized thioredoxin  (cytosol)
   Genes: 265669.14.peg.300

53. ribonucleoside-triphosphate reductase (GTP), EC 1.17.4.2
   GTP + Reduced thioredoxin => H2O + dGTP + Oxidized thioredoxin  (cytosol)
   Genes: 265669.14.peg.300

54. thymidine kinase (ATP:thymidine), EC 2.7.1.145, 2.7.1.21
   ATP + Thymidine => H+ + ADP + dTMP  (cytosol)
   Genes: 265669.14.peg.2507

55. UMP kinase, EC 2.7.4.14, 2.7.4.22, 2.7.4.4
   ATP + UMP <=> ADP + UDP  (cytosol)
   Genes: 265669.14.peg.1323

56. ITPcytidine 5-phosphotransferase
   Cytidine + ITP(3-) => H+ + CMP + IDP(3-)  (cytosol)
   Genes: 265669.14.peg.1953

57. nucleoside-diphosphate kinase (ATP:IDP), EC 2.7.4.6
   ATP + IDP(3-) <=> ADP + ITP(3-)  (cytosol)
   Genes: 265669.14.peg.1943

58. deoxyadenosine kinase, EC 2.7.1.145, 2.7.1.74, 2.7.1.76
   ATP + 2-deoxyadenosine => H+ + ADP + dAMP(2-)  (cytosol)
   Genes: 265669.14.peg.1716 and 265669.14.peg.1716

59. 5'-nucleotidase (dAMP), EC 3.1.3.5, 3.1.3.89
   H2O + dAMP(2-) => phosphate + 2-deoxyadenosine  (cytosol)
   Genes: 265669.14.peg.147

60. 5'-nucleotidase (dGMP), EC 3.1.3.5, 3.1.3.89
   H2O + dGMP => phosphate + Deoxyguanosine  (cytosol)
   Genes: 265669.14.peg.147

61. ATP:deoxyguanosine 5-phosphotransferase Purine metabolism EC:2.7.1.113
   ATP + Deoxyguanosine => H+ + ADP + dGMP  (cytosol)
   Genes: 265669.14.peg.1716 and 265669.14.peg.1716